Pathway: Pentose and glucuronate interconversions - Aquimarina sp. AD10
KEGG pathway aqd00040
Organism: Aquimarina sp. AD10 (Prokaryotes > Bacteria > Bacteroidota > Aquimarina)
Projected from a reference pathway through KEGG orthologs, so not all of it need apply to this organism.
Only part of this genome's gene assignments is listed here.
Class: Metabolism > Carbohydrate metabolism

[Reactions]
- D-Altronate => 2-Dehydro-3-deoxy-D-gluconate. D-Altronate <=> 2-Dehydro-3-deoxy-D-gluconate + H2O (R01540, EC 4.2.1.7). Catalysed by altronate hydrolase: D1816_09330.
- D-Xylose <=> D-Xylulose (R01432, EC 5.3.1.5). Catalysed by xylose isomerase: D1816_13980.
- D-Xylulose <=> D-Lyxose (R01898, EC 5.3.1.15). Catalysed by D-lyxose ketol-isomerase: D1816_13985.
